SRR9221901.asm1 (Gibbons-Lab/2021_microbiome_course_data): Arginine and proline metabolism
Organism: an organism or community that the file does not name
35 reactions and 23 genes.
The model file names no subsystems; reactions are grouped by the subsystem or pathway that their identifiers have in BiGG, VMH, KEGG or MetaCyc, so a group may be only a fragment of its pathway.

1. 4-aminobutyrate transaminase (ABTA), EC 2.6.1.19
   4-Aminobutanoate + 2-Oxoglutarate => L-Glutamate + Succinic semialdehyde  (cytosol)
   Genes: k141_27_33

2. N-acetylglutamate synthase (ACGS), EC 2.3.1.1
   Acetyl-CoA + L-Glutamate => N-Acetyl-L-glutamate + CoA + H+  (cytosol)
   Genes: k141_27_34 or k141_27_35

3. Acetylglutamate kinase (ACGK), EC 2.7.2.8
   N-Acetyl-L-glutamate + ATP => N-Acetyl-L-glutamyl 5-phosphate + ADP  (cytosol)
   Genes: k141_27_34

4. N-acetyl-g-glutamyl-phosphate reductase (AGPR), EC 1.2.1.38
   N-Acetyl-L-glutamate 5-semialdehyde + NADP+ + Phosphate <=> N-Acetyl-L-glutamyl 5-phosphate + H+ + NADPH  (cytosol)
   Genes: k141_27_36

5. Acetylornithine transaminase (ACOTA), EC 2.6.1.11
   N2-Acetyl-L-ornithine + 2-Oxoglutarate <=> N-Acetyl-L-glutamate 5-semialdehyde + L-Glutamate  (cytosol)
   Genes: k141_27_33

6. Glutamate 5-kinase (GLU5K), EC 2.7.2.11
   ATP + L-Glutamate => ADP + L-Glutamate 5-phosphate  (cytosol)
   Genes: k141_70_290 or k141_70_291

7. Glutamate-5-semialdehyde dehydrogenase (G5SD), EC 1.2.1.41
   L-Glutamate 5-phosphate + H+ + NADPH => L-Glutamate 5-semialdehyde + NADP+ + Phosphate  (cytosol)
   Genes: k141_70_290

8. L-glutamate 5-semialdehyde dehydratase (spontaneous) (G5SADs)
   L-Glutamate 5-semialdehyde => 1-Pyrroline-5-carboxylate + H2O + H+  (cytosol)
   Genes: none (spontaneous)

9. Pyrroline-5-carboxylate reductase (P5CR), EC 1.5.1.2
   1-Pyrroline-5-carboxylate + 2 H+ + NADPH => NADP+ + L-Proline  (cytosol)
   Genes: k141_70_292

10. PROR
   L-Proline <=> D-Proline + H+  (cytosol)

11. Pyrroline-5-carboxylate reductase(nadh) (P5CRx), EC 1.5.1.2, 1.5.99.8
   1-Pyrroline-5-carboxylate + 2 H+ + NADH => NAD+ + L-Proline  (cytosol)
   Genes: k141_70_292

12. Ornithine transaminase (ORNTA), EC 2.6.1.13
   2-Oxoglutarate + Ornithine <=> L-Glutamate 5-semialdehyde + L-Glutamate  (cytosol)
   Genes: k141_27_33

13. Glutamate 5 semialdehyde dehydrogenase (G5SD2), EC 1.2.1.41
   L-Glutamate 5-phosphate + H+ + NADH => L-Glutamate 5-semialdehyde + NAD+ + Phosphate  (cytosol)
   Genes: k141_70_290

14. Acetylornithine deacetylase (ACODA), EC 3.5.1.14, 3.5.1.16
   N2-Acetyl-L-ornithine + H2O => Acetate + Ornithine  (cytosol)
   Genes: k141_20_46 or k141_27_35

15. Ornithine carbamoyltransferase (OCBT), EC 2.1.3.3
   Carbamoyl phosphate + Ornithine <=> L-Citrulline + H+ + Phosphate  (cytosol)
   Genes: k141_113_12 or k141_27_32 or (k141_113_12 and k141_27_32)

16. Argininosuccinate synthase (ARGSS), EC 6.3.4.5
   L-Aspartate + ATP + L-Citrulline => AMP + N(omega)-(L-Arginino)succinate + H+ + Diphosphate  (cytosol)
   Genes: k141_27_37 or k141_27_38

17. Argininosuccinate lyase (ARGSL), EC 4.3.2.1
   N(omega)-(L-Arginino)succinate <=> L-Arginine + Fumarate  (cytosol)
   Genes: k141_27_37

18. Arginine decarboxylase (ARGDC), EC 4.1.1.19
   L-Arginine + H+ => Agmatine + CO2  (cytosol)
   Genes: k141_51_149

19. Agmatinase (AGMT), EC 3.5.3.11
   Agmatine + H2O => Putrescine + Urea  (cytosol)
   Genes: k141_51_147

20. Spermidine synthase (SPMS), EC 2.5.1.16
   S-Adenosylmethioninamine + Putrescine => 5-Methylthioadenosine + H+ + Spermidine  (cytosol)
   Genes: k141_51_148

21. Methylthioadenosine nucleosidase (MTAN), EC 3.2.2.16, 3.2.2.9
   5-Methylthioadenosine + H2O => 5-Methylthio-D-ribose + Adenine  (cytosol)
   Genes: k141_98_32

22. 5-methylthioribose kinase (MTRK), EC 2.7.1.100
   5-Methylthio-D-ribose + ATP => 5-Methylthio-5-deoxy-D-ribose 1-phosphate + ADP + H+  (cytosol)

23. 5-methylthioribose-1-phosphate isomerase (MTRI), EC 5.3.1.23
   5-Methylthio-5-deoxy-D-ribose 1-phosphate <=> 5-Methylthio-5-deoxy-D-ribulose 1-phosphate  (cytosol)

24. 5-Methylthio-5-deoxy-D-ribulose 1-phosphate dehydratase (MDRPD), EC 4.2.1.109
   5-Methylthio-5-deoxy-D-ribulose 1-phosphate => 2,3-diketo-5-methylthio-1-phosphopentane + H2O  (cytosol)

25. Arginine racemase (ARGR)
   L-Arginine <=> D-Arginine  (cytosol)
   Genes: k141_1_17

26. L Arginine pyruvate transaminase (ARUH), EC 2.6.1.84
   L-Arginine + Pyruvate <=> 2-Oxoarginine + L-Alanine  (cytosol)

27. Ornithine carbamoyltransferase  catabolic (OCBT2i)
   L-Citrulline + H+ + Phosphate => Carbamoyl phosphate + Ornithine  (cytosol)
   Genes: k141_113_12

28. Ornithine Decarboxylase (ORNDC), EC 4.1.1.17
   H+ + Ornithine => CO2 + Putrescine  (cytosol)
   Genes: k141_51_149

29. Adenosylmethionine decarboxylase (ADMDC), EC 4.1.1.50
   S-Adenosyl-L-methionine + H+ => S-Adenosylmethioninamine + CO2  (cytosol)

30. Carbamoyl-phosphate synthase (glutamine-hydrolysing) (CBPS), EC 6.3.5.5
   2 ATP + L-Glutamine + H2O + Bicarbonate => 2 ADP + Carbamoyl phosphate + L-Glutamate + 2 H+ + Phosphate  (cytosol)
   Genes: k141_67_6 or k141_67_7 or k141_70_334 or (k141_67_6 and k141_67_7)

31. L erythro 4 Hydroxyglutamate2 oxoglutarate aminotransferase (EHGLAT), EC 2.6.1.23
   2-Oxoglutarate + L erythro 4 Hydroxyglutamate => 4 Hydroxy 2 oxoglutarate + L-Glutamate  (cytosol)
   Genes: k141_126_58 or k141_37_14 or k141_82_8

32. L hydroxyproline reductase  NAD (HPROa), EC 1.5.1.12, 1.5.1.2
   L 1 Pyrroline 3 hydroxy 5 carboxylate + 2 H+ + NADH => Trans 4 Hydroxy L proline + NAD+  (cytosol)
   Genes: k141_70_292

33. L hydroxyproline reductase  NADP (HPROb), EC 1.5.1.12, 1.5.1.2
   L 1 Pyrroline 3 hydroxy 5 carboxylate + 2 H+ + NADPH <=> Trans 4 Hydroxy L proline + NADP+  (cytosol)
   Genes: k141_70_292

34. Trans-4-Hydroxy-L-proline:NAD+ 5-oxidoreductase Arginine and proline metabolism EC:1.5.1.2 (HPROx), EC 1.5.1.12
   Trans 4 Hydroxy L proline + NAD+ <=> L 1 Pyrroline 3 hydroxy 5 carboxylate + 2 H+ + NADH  (cytosol)
   Genes: k141_70_292

35. L-1-pyrroline-3-hydroxy-5-carboxylate dehydrogenase (PHCD), EC 1.2.1.88, 1.5.1.12
   L 1 Pyrroline 3 hydroxy 5 carboxylate + 2 H2O + NAD+ => L erythro 4 Hydroxyglutamate + H+ + NADH  (cytosol)

Genes: k141_27_33, k141_27_34, k141_27_35, k141_20_46, k141_51_147, k141_27_36, k141_51_149, k141_1_17, k141_27_37, k141_27_38, k141_67_6, k141_67_7, k141_70_334, k141_126_58, k141_37_14, k141_82_8, k141_70_290, k141_70_291, k141_70_292, k141_98_32, k141_113_12, k141_27_32, k141_51_148